679191.3 (emmamglass/ProbioticsAndWomensHealth): Glycerolipid metabolism
Organism: Prevotella amnii CRIS 21A-A
6 reactions and 8 genes.
The model file names no subsystems; reactions are grouped by the subsystem or pathway that their identifiers have in BiGG, VMH, KEGG or MetaCyc, so a group may be only a fragment of its pathway.
Gene identifiers with a prefix, such as cbv:U729_856, appear to be sequence matches in KEGG and can belong to other species.

1. Phosphatidylglycerol:Membrane-Derived-Oligosaccharide-D-Glucose Glycerophosphotransferase (rxn06850_c), EC 2.7.8.20
   Diglucosyl-diacylglycerol + Phosphatidylglycerol <=> Glycerophosphoglycoglycerolipid + 1,2-Diacyl-sn-glycerol  (cytosol)
   Genes: cbv:U729_856 or marm:YQ22_17110 or ppsc:EHS13_18535

2. ATP:1,2-diacylglycerol 3-phosphotransferase (rxn06139_c), EC 2.7.1.107
   ATP + 1,2-Diacyl-sn-glycerol <=> ADP + H+ + 1,2-diacyl-sn-glycerol 3-phosphate  (cytosol)
   Genes: pfus:ADJ77_02965

3. UDPglucose:1,2-diacylglycerol 3-D-glucosyltransferase (rxn06219_c), EC 2.4.1.157, 2.4.1.336
   UDP-glucose + 1,2-Diacyl-sn-glycerol <=> Glcbeta1->3acyl2Gro + UDP  (cytosol)
   Genes: pmm:PMM1659 or mpz:Marpi_0366

4. ATP:glycerol 3-phosphotransferase (rxn00615_c), EC 2.7.1.30
   ATP + Glycerol <=> ADP + H+ + Glycerol-3-phosphate  (cytosol)

5. Digalactosyl-diacylglycerol galactohydrolase (rxn15469_c), EC 3.2.1.22
   2,3-Di-O-acyl-1-O-(6-O-alpha-D-galactosyl-beta-D-galactosyl)-D- glycerol + H2O <=> MGDG + alpha-D-Galactose  (cytosol)
   Genes: alq:C7Y71_002135 or bsca:BBSC_1866

6. UDP-alpha-D-galactose:1,2-diacyl-3-beta-D-galactosyl-sn-glycerol 6-alpha-D-galactosyltransferase (rxn39462_c)
   UDP-galactose + MGDG <=> UDP + 2,3-Di-O-acyl-1-O-(6-O-alpha-D-galactosyl-beta-D-galactosyl)-D- glycerol  (cytosol)